One subsystem of Core_model_1_0_0_alpha (Subasree514/Flux_Simulations), a genome-scale metabolic model of an organism or community that the file does not name: 4 reactions.

reaction | equation | compartment | EC | gene rule | PMID
2.7.7.13-RXN:Mannose-1-phosphate guanylyltransferase | H+ + MANNOSE-1P + GTP => GDP-MANNOSE + PPi | cytoplasm | 2.7.7.13 | - | -
PGLUCISOM-RXN:Glucose-6-phosphate isomerase | GLC-6-P <=> FRUCTOSE-6P | cytoplasm | 5.3.1.9 | - | -
MANNPISOM-RXN:Mannose-6-phosphate isomerase | FRUCTOSE-6P <=> MANNOSE-6P | cytoplasm | 5.3.1.8 | - | -
PGLUCISOM-RXN:Glucose-6-phosphate isomerase | GLC-6-P <=> FRUCTOSE-6P | plastid | 5.3.1.9 | - | -

Subsystem: GDP-mannose biosynthesis